Cysteine and methionine metabolism in Bacteroides fragilis
Subsystem of 817.86 (emmamglass/PATHGENN), a genome-scale metabolic model of Bacteroides fragilis. It holds 24 reactions and 40 genes.
The model file names no subsystems; reactions are grouped by the subsystem or pathway that their identifiers have in BiGG, VMH, KEGG or MetaCyc, so a group may be only a fragment of its pathway.
The model names genes by KEGG entries, such as bfr:BF0990. These are probably homologs, not this organism's own genes.

reaction | equation | compartment | EC | gene rule | PMID
L-Cystine L-Cysteine-Lyase (Deaminating) | L-Cystine + H2O <=> Thiocysteine + NH3 + Pyruvate | cytosol | 4.4.1.1, 4.4.1.8 | bfr:BF0990 or bfs:BF9343_2046 | -
Beta-cystathionase | (2R)-2-azaniumyl-4-{[(2R)-2-azaniumyl-2-carboxylatoethyl]sulfanyl}butanoate + H2O => Homocysteine + NH3 + Pyruvate | cytosol | 4.4.1.8 | bfr:BF0990 or bfs:BF9343_2046 | -
5-Methyltetrahydrofolate:L-homocysteine S-methyltransferase | 5-Methyltetrahydrofolate + Homocysteine <=> L-Methionine + Tetrahydrofolate | cytosol | 2.1.1.13 | dtu:Dtur_0729 or daa:AKL17_2636 or parc:CI960_12965 or bfr:BF3199 or glo:Glov_2133 | -
Methionine Adenosyltransferase | H2O + ATP + L-Methionine => Phosphate + PPi + S-Adenosyl-L-methionine + H+ | cytosol | 2.5.1.6 | bfr:BF0061 | -
DNA (cytosine-5-)-methyltransferase | DNA cytosine + S-Adenosyl-L-methionine <=> DNA 5-methylcytosine + S-Adenosyl-homocysteine + H+ | cytosol | 2.1.1.37 | ank:AnaeK_3948 or gle:CJD39_08640 or esu:EUS_06770 or echg:FY206_05140 or mbh:MMB_0688 | -
ADENOSYLHOMOCYSTEINASE-RXN | H2O + S-Adenosyl-homocysteine <=> Homocysteine + Adenosine | cytosol | 3.3.1.1 | bfr:BF4468 | -
5-Methyltetrahydropteroyltriglutamate---Homocysteine S-Methyltransferase | Homocysteine + 5-Methyltetrahydropteroyltri-L-glutamate => L-Methionine + Tetrahydropteroyltri-L-glutamate | cytosol | 2.1.1.14 | bfs:BF9343_2611 | -
L-methionine:oxidized-thioredoxin S-oxidoreductase | H2O + L-Methionine + trdox <=> L-Methionine S-oxide + trdrd | cytosol | 1.8.4.13, 1.8.4.14 | bfs:BF9343_1792 | -
S-Adenosyl-L-methionine:L-homocysteine S-methyltransferase | S-Adenosyl-L-methionine + Homocysteine => S-Adenosyl-homocysteine + L-Methionine + H+ | cytosol | 2.1.1.10 | ank:AnaeK_3324 | -
S-Adenosyl-L-homocysteine homocysteinylribohydrolase | H2O + S-Adenosyl-homocysteine <=> S-Ribosylhomocysteine + Adenine | cytosol | 3.2.2.9 | bfg:BF638R_3428 | -
S-Methyl-5'-Thioadenosine:Phosphate S-Methyl-5-Thio-Alpha-D-Ribosyl-Transferase | methylthioribose-1-phosphate + Adenine => 5-Methylthioadenosine + Phosphate | cytosol | 2.4.2.28 | thef:E1B22_09150 | -
5'-methylthioadenosine nucleosidase | H2O + 5-Methylthioadenosine <=> 5-Methylthio-D-ribose + Adenine | cytosol | 3.2.2.16, 3.2.2.9 | bfg:BF638R_3428 | -
Serine Acetyltransferase | Acetyl-CoA + L-Serine <=> O-Acetyl-L-serine + CoA | cytosol | 2.3.1.30 | bfr:BF0087 or mrs:Murru_1366 or epo:Epro_1011 or csha:EG350_18625 or mpl:Mpal_1220 | -
Cysteine Synthase | H2S + O-Acetyl-L-serine => Acetate + L-Cysteine | cytosol | 2.5.1.47, 2.5.1.65 | deu:DBW_0252 or bfs:BF9343_3165 or bfr:BF4576 or pfla:Pflav_073950 | -
L-Cysteine Hydrogen-Sulfide-Lyase (Deaminating; Pyruvate-Forming) | L-Cysteine + H2O => Pyruvate + H2S + NH3 + H+ | cytosol | 4.1.99.1, 4.4.1.1, 4.4.1.28 | bfr:BF0990 or mfe:Mefer_1194 or bfs:BF9343_2046 | -
O-Acetyl-L-Homoserine:Hydrogen Sulfide S-(3-Amino-3-Carboxypropyl)Transferase | O-Acetyl-L-homoserine + H2S => Acetate + Homocysteine | cytosol | 2.5.1.49, 4.2.99.10 | bfr:BF1406 or bfr:BF3545 or bfr:BF0991 | -
CGT | Mercaptopyruvate + L-Glutamate <=> 2-Oxoglutarate + L-Cysteine | cytosol | 2.6.1.1, 2.6.1.3 | bfr:BF0595 or tta:Theth_1270 or bfr:BF1588 | -
L-Cysteate:2-oxoglutarate aminotransferase | L-Cysteate + 2-Oxoglutarate <=> 3-Sulfopyruvate + L-Glutamate | cytosol | 2.6.1.1 | bfr:BF0595 or tta:Theth_1270 or bfr:BF1588 | -
3-Sulfino-L-Alanine:2-Oxoglutarate Aminotransferase | 2-Oxoglutarate + 3-Sulfinoalanine <=> 3-Sulfinopyruvate + L-Glutamate | cytosol | 2.6.1.1 | bfr:BF0595 or tta:Theth_1270 or bfr:BF1588 | -
(R)-2-hydroxyacid:NAD+ oxidoreductase | (2R)-3-Sulfolactate + NAD <=> NADH + H+ + 3-Sulfopyruvate | cytosol | 1.1.1.272, 1.1.1.337 | bfs:BF9343_0467 or bfr:BF3978 | -
3-Sulfino-L-alanine 4-carboxy-lyase | 3-Sulfinoalanine + H+ <=> Sulfur dioxide + L-Alanine | cytosol | 4.1.1.12 | bfs:BF9343_1378 | -
L-Serine hydro-lyase (deaminating) | L-Serine <=> Dehydroalanine + H2O | cytosol | 4.3.1.17 | bfr:BF1265 | -
Homoserine O-Succinyltransferase | Succinyl-CoA + L-Homoserine => O-Succinyl-L-homoserine + CoA | cytosol | 2.3.1.46 | bfr:BF0598 | -
Acetyl-CoA:L-homoserine O-acetyltransferase | Acetyl-CoA + L-Homoserine => CoA + O-Acetyl-L-homoserine | cytosol | 2.3.1.31 | bfr:BF0598 | -

Genes: bfr:BF0990, mfe:Mefer_1194, bfs:BF9343_2046, dtu:Dtur_0729, daa:AKL17_2636, parc:CI960_12965, bfr:BF3199, glo:Glov_2133, bfr:BF4468, bfr:BF0087, mrs:Murru_1366, epo:Epro_1011, csha:EG350_18625, mpl:Mpal_1220, thef:E1B22_09150, bfs:BF9343_1378, bfs:BF9343_2611, deu:DBW_0252, bfs:BF9343_3165, bfr:BF4576, pfla:Pflav_073950, bfr:BF0595, tta:Theth_1270, bfr:BF1588, bfs:BF9343_0467, bfr:BF3978, bfr:BF1406, bfr:BF3545, bfr:BF0991, ank:AnaeK_3948, gle:CJD39_08640, esu:EUS_06770, echg:FY206_05140, mbh:MMB_0688, ank:AnaeK_3324, bfr:BF0061, bfr:BF1265, bfr:BF0598, bfg:BF638R_3428, bfs:BF9343_1792